modelPP_Inulinase (edkerk/pcSecYeastSpecies): Reactions with no subsystem (part 48 of 128)
Organism: Komagataella phaffii GS115
18092 reactions and 849 genes.

8105. r_PAS_chr3_0369_SP_degradation
   27 H2O + 27 ATP + PAS_chr3_0369_sp → 27 H+ + 27 Phosphate + 3 L-Glutamate + 27 ADP + L-Methionine + 4 L-Serine + L-Aspartate + 2 Glycine + L-Arginine + L-Phenylalanine + 2 L-Lysine + 2 L-Threonine + 2 L-Leucine + L-Valine + L-Isoleucine  (cytoplasm)

8106. r_PAS_chr3_0386_SP_degradation
   27 H2O + 27 ATP + PAS_chr3_0386_sp → 27 H+ + 27 Phosphate + L-Glutamate + 27 ADP + L-Methionine + L-Serine + 2 Glycine + 2 L-Asparagine + 2 L-Arginine + 2 L-Phenylalanine + L-Threonine + 4 L-Leucine + L-Valine + 4 L-Isoleucine  (cytoplasm)

8107. r_PAS_chr3_0402_subunit_degradation
   829 H2O + 829 ATP + PAS_chr3_0402_subunit → 829 H+ + 829 Phosphate + 39 L-Glutamine + 45 L-Glutamate + 829 ADP + 12 L-Methionine + 50 L-Serine + 38 L-Alanine + 42 L-Aspartate + 42 Glycine + 30 L-Asparagine + 30 L-Arginine + 3 L-Tryptophan + 15 L-Phenylalanine + 44 L-Lysine + 14 L-Tyrosine + 45 L-Threonine + 5 L-Cysteine + 62 L-Leucine + 6 L-Histidine + 46 L-Valine + 22 L-Proline + 49 L-Isoleucine  (cytoplasm)

8108. r_PAS_chr3_0408_subunit_degradation
   470 H2O + 470 ATP + PAS_chr3_0408_subunit → 470 H+ + 470 Phosphate + 11 L-Glutamine + 24 L-Glutamate + 470 ADP + 11 L-Methionine + 18 L-Serine + 23 L-Alanine + 21 L-Aspartate + 16 Glycine + 9 L-Asparagine + 24 L-Arginine + 3 L-Tryptophan + 19 L-Phenylalanine + 27 L-Lysine + 15 L-Tyrosine + 24 L-Threonine + 5 L-Cysteine + 41 L-Leucine + 16 L-Histidine + 18 L-Valine + 21 L-Proline + 17 L-Isoleucine  (cytoplasm)

8109. r_PAS_chr3_0409_SP_degradation
   27 H2O + 27 ATP + PAS_chr3_0409_sp → 27 H+ + 27 Phosphate + L-Glutamate + 27 ADP + L-Methionine + L-Serine + 4 L-Alanine + Glycine + L-Tryptophan + L-Lysine + L-Tyrosine + L-Threonine + L-Cysteine + L-Leucine + 2 L-Histidine + L-Valine + L-Proline + 3 L-Isoleucine  (cytoplasm)

8110. r_PAS_chr3_0424_subunit_degradation
   210 H2O + 210 ATP + PAS_chr3_0424_subunit → 210 H+ + 210 Phosphate + 3 L-Glutamine + 7 L-Glutamate + 210 ADP + 4 L-Methionine + 8 L-Serine + 10 L-Alanine + 7 L-Aspartate + 11 Glycine + 4 L-Asparagine + 7 L-Arginine + 3 L-Tryptophan + 10 L-Phenylalanine + 8 L-Lysine + 10 L-Tyrosine + 7 L-Threonine + 3 L-Cysteine + 19 L-Leucine + 5 L-Histidine + 12 L-Valine + 12 L-Proline + 13 L-Isoleucine  (cytoplasm)

8111. r_PAS_chr3_0425_SP_degradation
   27 H2O + 27 ATP + PAS_chr3_0425_sp → 27 H+ + 27 Phosphate + 2 L-Glutamine + 27 ADP + L-Methionine + L-Serine + L-Aspartate + Glycine + 2 L-Asparagine + 2 L-Phenylalanine + 2 L-Lysine + 2 L-Tyrosine + 2 L-Threonine + L-Leucine + 3 L-Proline + L-Isoleucine  (cytoplasm)

8112. r_PAS_chr3_0429_subunit_degradation
   396 H2O + 396 ATP + PAS_chr3_0429_subunit → 396 H+ + 396 Phosphate + 11 L-Glutamine + 11 L-Glutamate + 396 ADP + 10 L-Methionine + 28 L-Serine + 11 L-Alanine + 7 L-Aspartate + 22 Glycine + 22 L-Asparagine + 9 L-Arginine + 5 L-Tryptophan + 11 L-Phenylalanine + 20 L-Lysine + 14 L-Tyrosine + 23 L-Threonine + 3 L-Cysteine + 39 L-Leucine + 6 L-Histidine + 21 L-Valine + 13 L-Proline + 20 L-Isoleucine  (cytoplasm)

8113. r_PAS_chr3_0434_subunit_degradation
   910 H2O + 910 ATP + PAS_chr3_0434_subunit → 910 H+ + 910 Phosphate + 23 L-Glutamine + 38 L-Glutamate + 910 ADP + 8 L-Methionine + 72 L-Serine + 46 L-Alanine + 44 L-Aspartate + 42 Glycine + 44 L-Asparagine + 21 L-Arginine + 4 L-Tryptophan + 47 L-Phenylalanine + 45 L-Lysine + 30 L-Tyrosine + 40 L-Threonine + 10 L-Cysteine + 76 L-Leucine + 9 L-Histidine + 37 L-Valine + 24 L-Proline + 41 L-Isoleucine  (cytoplasm)

8114. r_PAS_chr3_0454_SP_degradation
   27 H2O + 27 ATP + PAS_chr3_0454_sp → 27 H+ + 27 Phosphate + L-Glutamine + 27 ADP + L-Methionine + 2 L-Alanine + 2 L-Aspartate + L-Asparagine + L-Arginine + 2 L-Tryptophan + 3 L-Lysine + 2 L-Tyrosine + L-Threonine + 3 L-Leucine + L-Histidine + L-Proline  (cytoplasm)

8115. r_PAS_chr3_0460_subunit_degradation
   301 H2O + 301 ATP + PAS_chr3_0460_subunit → 301 H+ + 301 Phosphate + 21 L-Glutamine + 16 L-Glutamate + 301 ADP + 2 L-Methionine + 23 L-Serine + 26 L-Alanine + 7 L-Aspartate + 9 Glycine + 9 L-Asparagine + 9 L-Arginine + 2 L-Tryptophan + 7 L-Phenylalanine + 17 L-Lysine + 4 L-Tyrosine + 11 L-Threonine + L-Cysteine + 24 L-Leucine + L-Histidine + 25 L-Valine + 5 L-Proline + 14 L-Isoleucine  (cytoplasm)

8116. r_PAS_chr3_0462_subunit_degradation
   1275 H2O + 1275 ATP + PAS_chr3_0462_subunit → 1275 H+ + 1275 Phosphate + 26 L-Glutamine + 81 L-Glutamate + 1275 ADP + 11 L-Methionine + 63 L-Serine + 67 L-Alanine + 66 L-Aspartate + 81 Glycine + 44 L-Asparagine + 39 L-Arginine + 9 L-Tryptophan + 46 L-Phenylalanine + 83 L-Lysine + 35 L-Tyrosine + 51 L-Threonine + 6 L-Cysteine + 76 L-Leucine + 20 L-Histidine + 76 L-Valine + 36 L-Proline + 66 L-Isoleucine  (cytoplasm)

8117. r_PAS_chr3_0467_SP_degradation
   27 H2O + 27 ATP + PAS_chr3_0467_sp → 27 H+ + 27 Phosphate + 2 L-Glutamine + 27 ADP + 3 L-Methionine + L-Serine + 2 L-Alanine + 2 L-Aspartate + L-Asparagine + 2 L-Arginine + L-Lysine + L-Threonine + 2 L-Valine + 2 L-Proline + 2 L-Isoleucine  (cytoplasm)

8118. r_PAS_chr3_0482_subunit_degradation
   663 H2O + 663 ATP + PAS_chr3_0482_subunit → 663 H+ + 663 Phosphate + 22 L-Glutamine + 30 L-Glutamate + 663 ADP + 8 L-Methionine + 31 L-Serine + 32 L-Alanine + 27 L-Aspartate + 32 Glycine + 21 L-Asparagine + 21 L-Arginine + 3 L-Tryptophan + 18 L-Phenylalanine + 36 L-Lysine + 23 L-Tyrosine + 31 L-Threonine + 11 L-Cysteine + 54 L-Leucine + 8 L-Histidine + 27 L-Valine + 33 L-Proline + 43 L-Isoleucine  (cytoplasm)

8119. r_PAS_chr3_0495_subunit_degradation
   1058 H2O + 1058 ATP + PAS_chr3_0495_subunit → 1058 H+ + 1058 Phosphate + 24 L-Glutamine + 36 L-Glutamate + 1058 ADP + 20 L-Methionine + 80 L-Serine + 62 L-Alanine + 37 L-Aspartate + 38 Glycine + 28 L-Asparagine + 22 L-Arginine + 13 L-Tryptophan + 41 L-Phenylalanine + 46 L-Lysine + 24 L-Tyrosine + 46 L-Threonine + 7 L-Cysteine + 101 L-Leucine + 11 L-Histidine + 59 L-Valine + 37 L-Proline + 83 L-Isoleucine  (cytoplasm)

8120. r_PAS_chr3_0507_SP_degradation
   27 H2O + 27 ATP + PAS_chr3_0507_sp → 27 H+ + 27 Phosphate + L-Glutamine + 27 ADP + L-Methionine + 8 L-Serine + L-Alanine + 2 Glycine + L-Asparagine + L-Tyrosine + 2 L-Threonine + L-Valine + 3 L-Isoleucine  (cytoplasm)

8121. r_PAS_chr3_0511_SP_degradation
   27 H2O + 27 ATP + PAS_chr3_0511_sp → 27 H+ + 27 Phosphate + L-Glutamate + 27 ADP + L-Methionine + 5 L-Serine + 2 L-Aspartate + L-Asparagine + 2 L-Arginine + L-Phenylalanine + 2 L-Lysine + 2 L-Threonine + L-Leucine + 3 L-Valine  (cytoplasm)

8122. r_PAS_chr3_0519_subunit_degradation
   718 H2O + 718 ATP + PAS_chr3_0519_subunit → 718 H+ + 718 Phosphate + 15 L-Glutamine + 10 L-Glutamate + 718 ADP + 9 L-Methionine + 61 L-Serine + 32 L-Alanine + 21 L-Aspartate + 39 Glycine + 23 L-Asparagine + 12 L-Arginine + 8 L-Tryptophan + 41 L-Phenylalanine + 25 L-Lysine + 16 L-Tyrosine + 30 L-Threonine + 3 L-Cysteine + 80 L-Leucine + 8 L-Histidine + 45 L-Valine + 19 L-Proline + 57 L-Isoleucine  (cytoplasm)

8123. r_PAS_chr3_0552_SP_degradation
   27 H2O + 27 ATP + PAS_chr3_0552_sp → 27 H+ + 27 Phosphate + 27 ADP + L-Methionine + 2 L-Alanine + Glycine + L-Arginine + L-Tyrosine + L-Threonine + 7 L-Leucine + 6 L-Valine + L-Isoleucine  (cytoplasm)

8124. r_PAS_chr3_0561_SP_degradation
   27 H2O + 27 ATP + PAS_chr3_0561_sp → 27 H+ + 27 Phosphate + 27 ADP + L-Methionine + 2 L-Serine + L-Alanine + 2 Glycine + L-Arginine + 2 L-Phenylalanine + 2 L-Lysine + 3 L-Tyrosine + L-Leucine + 2 L-Histidine + L-Valine + 2 L-Proline + L-Isoleucine  (cytoplasm)

8125. r_PAS_chr3_0568_subunit_degradation
   2265 H2O + 2265 ATP + PAS_chr3_0568_subunit → 2265 H+ + 2265 Phosphate + 82 L-Glutamine + 115 L-Glutamate + 2265 ADP + 56 L-Methionine + 160 L-Serine + 104 L-Alanine + 104 L-Aspartate + 111 Glycine + 64 L-Asparagine + 86 L-Arginine + 14 L-Tryptophan + 56 L-Phenylalanine + 91 L-Lysine + 68 L-Tyrosine + 102 L-Threonine + 20 L-Cysteine + 134 L-Leucine + 34 L-Histidine + 110 L-Valine + 133 L-Proline + 100 L-Isoleucine  (cytoplasm)

8126. r_PAS_chr3_0570_subunit_degradation
   400 H2O + 400 ATP + PAS_chr3_0570_subunit → 400 H+ + 400 Phosphate + 6 L-Glutamine + 11 L-Glutamate + 400 ADP + 14 L-Methionine + 30 L-Serine + 19 L-Alanine + 8 L-Aspartate + 14 Glycine + 10 L-Asparagine + 13 L-Arginine + L-Tryptophan + 12 L-Phenylalanine + 22 L-Lysine + 14 L-Tyrosine + 25 L-Threonine + 3 L-Cysteine + 30 L-Leucine + 7 L-Histidine + 23 L-Valine + 16 L-Proline + 31 L-Isoleucine  (cytoplasm)

8127. r_PAS_chr3_0574_subunit_degradation
   468 H2O + 468 ATP + PAS_chr3_0574_subunit → 468 H+ + 468 Phosphate + 11 L-Glutamine + 31 L-Glutamate + 468 ADP + 10 L-Methionine + 33 L-Serine + 15 L-Alanine + 24 L-Aspartate + 28 Glycine + 17 L-Asparagine + 20 L-Arginine + 9 L-Phenylalanine + 28 L-Lysine + 2 L-Tyrosine + 30 L-Threonine + 27 L-Leucine + 9 L-Histidine + 27 L-Valine + 25 L-Proline + 15 L-Isoleucine  (cytoplasm)

8128. r_PAS_chr3_0576_subunit_degradation
   709 H2O + 709 ATP + PAS_chr3_0576_subunit → 709 H+ + 709 Phosphate + 27 L-Glutamine + 35 L-Glutamate + 709 ADP + 6 L-Methionine + 38 L-Serine + 61 L-Alanine + 23 L-Aspartate + 47 Glycine + 17 L-Asparagine + 35 L-Arginine + 2 L-Tryptophan + 17 L-Phenylalanine + 31 L-Lysine + 15 L-Tyrosine + 24 L-Threonine + 3 L-Cysteine + 59 L-Leucine + 2 L-Histidine + 53 L-Valine + 24 L-Proline + 28 L-Isoleucine  (cytoplasm)

8129. r_PAS_chr3_0578_subunit_degradation
   414 H2O + 414 ATP + PAS_chr3_0578_subunit → 414 H+ + 414 Phosphate + 11 L-Glutamine + 25 L-Glutamate + 414 ADP + 8 L-Methionine + 26 L-Serine + 15 L-Alanine + 15 L-Aspartate + 22 Glycine + 10 L-Asparagine + 20 L-Arginine + 6 L-Tryptophan + 14 L-Phenylalanine + 20 L-Lysine + 9 L-Tyrosine + 18 L-Threonine + 2 L-Cysteine + 34 L-Leucine + 12 L-Histidine + 16 L-Valine + 16 L-Proline + 21 L-Isoleucine  (cytoplasm)

8130. r_PAS_chr3_0579_SP_degradation
   27 H2O + 27 ATP + PAS_chr3_0579_sp → 27 H+ + 27 Phosphate + 2 L-Glutamine + 27 ADP + L-Methionine + 2 L-Serine + 5 L-Alanine + Glycine + 3 L-Arginine + 3 L-Phenylalanine + L-Lysine + L-Leucine + L-Valine + L-Isoleucine  (cytoplasm)

8131. r_PAS_chr3_0585_subunit_degradation
   265 H2O + 265 ATP + PAS_chr3_0585_subunit → 265 H+ + 265 Phosphate + 9 L-Glutamine + 2 L-Glutamate + 265 ADP + 14 L-Methionine + 20 L-Serine + 13 L-Alanine + 11 L-Aspartate + 11 Glycine + 4 L-Asparagine + 15 L-Arginine + 4 L-Tryptophan + 7 L-Phenylalanine + 8 L-Lysine + 14 L-Tyrosine + 12 L-Threonine + 5 L-Cysteine + 10 L-Leucine + 6 L-Histidine + 17 L-Valine + 14 L-Proline + 9 L-Isoleucine  (cytoplasm)

8132. r_PAS_chr3_0597_SP_degradation
   27 H2O + 27 ATP + PAS_chr3_0597_sp → 27 H+ + 27 Phosphate + 2 L-Glutamine + L-Glutamate + 27 ADP + L-Methionine + 3 L-Alanine + L-Asparagine + L-Arginine + 2 L-Threonine + 2 L-Leucine + 2 L-Histidine + 2 L-Valine + 3 L-Proline + L-Isoleucine  (cytoplasm)

8133. r_PAS_chr3_0602_SP_degradation
   27 H2O + 27 ATP + PAS_chr3_0602_sp → 27 H+ + 27 Phosphate + L-Glutamate + 27 ADP + L-Methionine + 2 L-Serine + 2 L-Aspartate + Glycine + L-Tryptophan + 4 L-Phenylalanine + L-Lysine + L-Threonine + 2 L-Leucine + 2 L-Proline + 3 L-Isoleucine  (cytoplasm)

8134. r_PAS_chr3_0615_subunit_degradation
   197 H2O + 197 ATP + PAS_chr3_0615_subunit → 197 H+ + 197 Phosphate + 8 L-Glutamine + 10 L-Glutamate + 197 ADP + 3 L-Methionine + 13 L-Serine + 12 L-Alanine + 6 L-Aspartate + 7 Glycine + 6 L-Asparagine + 11 L-Arginine + 6 L-Tryptophan + 6 L-Phenylalanine + 13 L-Lysine + 6 L-Tyrosine + 10 L-Threonine + 12 L-Leucine + L-Histidine + 6 L-Valine + 7 L-Proline + 10 L-Isoleucine  (cytoplasm)

8135. r_PAS_chr3_0619_subunit_degradation
   274 H2O + 274 ATP + PAS_chr3_0619_subunit → 274 H+ + 274 Phosphate + 8 L-Glutamine + 19 L-Glutamate + 274 ADP + 4 L-Methionine + 10 L-Serine + 18 L-Alanine + 8 L-Aspartate + 10 Glycine + 4 L-Asparagine + 18 L-Arginine + 2 L-Tryptophan + 6 L-Phenylalanine + 12 L-Lysine + 15 L-Tyrosine + 15 L-Threonine + 10 L-Cysteine + 16 L-Leucine + L-Histidine + 6 L-Valine + 14 L-Proline + 16 L-Isoleucine  (cytoplasm)

8136. r_PAS_chr3_0620_SP_degradation
   27 H2O + 27 ATP + PAS_chr3_0620_sp → 27 H+ + 27 Phosphate + 3 L-Glutamine + 27 ADP + L-Methionine + Glycine + L-Arginine + L-Tryptophan + L-Phenylalanine + L-Lysine + 2 L-Threonine + 4 L-Leucine + 3 L-Valine + 3 L-Isoleucine  (cytoplasm)

8137. r_PAS_chr3_0623_subunit_degradation
   444 H2O + 444 ATP + PAS_chr3_0623_subunit → 444 H+ + 444 Phosphate + 18 L-Glutamine + 21 L-Glutamate + 444 ADP + 8 L-Methionine + 34 L-Serine + 31 L-Alanine + 17 L-Aspartate + 18 Glycine + 11 L-Asparagine + 14 L-Arginine + 2 L-Tryptophan + 18 L-Phenylalanine + 22 L-Lysine + 6 L-Tyrosine + 19 L-Threonine + 3 L-Cysteine + 30 L-Leucine + 8 L-Histidine + 23 L-Valine + 13 L-Proline + 27 L-Isoleucine  (cytoplasm)

8138. r_PAS_chr3_0631_subunit_degradation
   449 H2O + 449 ATP + PAS_chr3_0631_subunit → 449 H+ + 449 Phosphate + 15 L-Glutamine + 17 L-Glutamate + 449 ADP + 8 L-Methionine + 30 L-Serine + 12 L-Alanine + 16 L-Aspartate + 24 Glycine + 18 L-Asparagine + 19 L-Arginine + 4 L-Tryptophan + 20 L-Phenylalanine + 22 L-Lysine + 17 L-Tyrosine + 24 L-Threonine + 6 L-Cysteine + 36 L-Leucine + 9 L-Histidine + 19 L-Valine + 16 L-Proline + 15 L-Isoleucine  (cytoplasm)

8139. r_PAS_chr3_0647_subunit_degradation
   634 H2O + 634 ATP + PAS_chr3_0647_subunit → 634 H+ + 634 Phosphate + 23 L-Glutamine + 33 L-Glutamate + 634 ADP + 11 L-Methionine + 41 L-Serine + 46 L-Alanine + 18 L-Aspartate + 38 Glycine + 28 L-Asparagine + 19 L-Arginine + 2 L-Tryptophan + 21 L-Phenylalanine + 29 L-Lysine + 6 L-Tyrosine + 31 L-Threonine + 3 L-Cysteine + 46 L-Leucine + 10 L-Histidine + 35 L-Valine + 22 L-Proline + 27 L-Isoleucine  (cytoplasm)

8140. r_PAS_chr3_0649_SP_degradation
   27 H2O + 27 ATP + PAS_chr3_0649_sp → 27 H+ + 27 Phosphate + 2 L-Glutamate + 27 ADP + L-Methionine + 2 L-Serine + L-Alanine + L-Aspartate + Glycine + 2 L-Asparagine + 2 L-Arginine + 2 L-Phenylalanine + 2 L-Lysine + 2 L-Leucine + L-Histidine + L-Valine + L-Proline  (cytoplasm)

8141. r_PAS_chr3_0651_subunit_degradation
   536 H2O + 536 ATP + PAS_chr3_0651_subunit → 536 H+ + 536 Phosphate + 17 L-Glutamine + 29 L-Glutamate + 536 ADP + 5 L-Methionine + 40 L-Serine + 25 L-Alanine + 24 L-Aspartate + 19 Glycine + 16 L-Asparagine + 23 L-Arginine + 2 L-Tryptophan + 13 L-Phenylalanine + 37 L-Lysine + 14 L-Tyrosine + 18 L-Threonine + 2 L-Cysteine + 53 L-Leucine + 9 L-Histidine + 23 L-Valine + 20 L-Proline + 25 L-Isoleucine  (cytoplasm)

8142. r_PAS_chr3_0659_subunit_degradation
   1030 H2O + 1030 ATP + PAS_chr3_0659_subunit → 1030 H+ + 1030 Phosphate + 27 L-Glutamine + 52 L-Glutamate + 1030 ADP + 22 L-Methionine + 49 L-Serine + 67 L-Alanine + 38 L-Aspartate + 74 Glycine + 47 L-Asparagine + 30 L-Arginine + 9 L-Tryptophan + 32 L-Phenylalanine + 50 L-Lysine + 17 L-Tyrosine + 55 L-Threonine + 10 L-Cysteine + 69 L-Leucine + 13 L-Histidine + 41 L-Valine + 42 L-Proline + 50 L-Isoleucine  (cytoplasm)

8143. r_PAS_chr3_0674_SP_degradation
   27 H2O + 27 ATP + PAS_chr3_0674_sp → 27 H+ + 27 Phosphate + L-Glutamate + 27 ADP + L-Methionine + L-Serine + 2 Glycine + L-Asparagine + L-Arginine + 3 L-Phenylalanine + 3 L-Lysine + L-Cysteine + 4 L-Leucine + L-Histidine + L-Valine + L-Isoleucine  (cytoplasm)

8144. r_PAS_chr3_0703_subunit_degradation
   1315 H2O + 1315 ATP + PAS_chr3_0703_subunit → 1315 H+ + 1315 Phosphate + 35 L-Glutamine + 70 L-Glutamate + 1315 ADP + 25 L-Methionine + 74 L-Serine + 61 L-Alanine + 57 L-Aspartate + 47 Glycine + 52 L-Asparagine + 42 L-Arginine + 22 L-Tryptophan + 44 L-Phenylalanine + 86 L-Lysine + 35 L-Tyrosine + 62 L-Threonine + 14 L-Cysteine + 100 L-Leucine + 20 L-Histidine + 49 L-Valine + 49 L-Proline + 69 L-Isoleucine  (cytoplasm)

8145. r_PAS_chr3_0707_subunit_degradation
   404 H2O + 404 ATP + PAS_chr3_0707_subunit → 404 H+ + 404 Phosphate + 11 L-Glutamine + 32 L-Glutamate + 404 ADP + 3 L-Methionine + 30 L-Serine + 11 L-Alanine + 26 L-Aspartate + 18 Glycine + 17 L-Asparagine + 11 L-Arginine + 5 L-Tryptophan + 14 L-Phenylalanine + 20 L-Lysine + 11 L-Tyrosine + 18 L-Threonine + 3 L-Cysteine + 20 L-Leucine + 8 L-Histidine + 22 L-Valine + 16 L-Proline + 16 L-Isoleucine  (cytoplasm)

8146. r_PAS_chr3_0733_SP_degradation
   27 H2O + 27 ATP + PAS_chr3_0733_sp → 27 H+ + 27 Phosphate + L-Glutamine + 2 L-Glutamate + 27 ADP + L-Methionine + 2 L-Serine + 2 L-Alanine + 3 L-Aspartate + L-Asparagine + 3 L-Lysine + L-Threonine + L-Leucine + 2 L-Proline + 2 L-Isoleucine  (cytoplasm)

8147. r_PAS_chr3_0735_SP_degradation
   27 H2O + 27 ATP + PAS_chr3_0735_sp → 27 H+ + 27 Phosphate + 2 L-Glutamine + 27 ADP + L-Methionine + 2 L-Serine + 2 L-Alanine + L-Arginine + L-Phenylalanine + L-Tyrosine + 2 L-Threonine + 4 L-Leucine + 2 L-Valine + 2 L-Proline + L-Isoleucine  (cytoplasm)

8148. r_PAS_chr3_0741_SP_degradation
   20 H2O + 20 ATP + PAS_chr3_0741_sp → 20 H+ + 20 Phosphate + 20 ADP + L-Methionine + 2 L-Serine + 2 Glycine + 3 L-Phenylalanine + L-Lysine + 3 L-Leucine + L-Valine + 3 L-Isoleucine  (cytoplasm)

8149. r_PAS_chr3_0756_SP_degradation
   27 H2O + 27 ATP + PAS_chr3_0756_sp → 27 H+ + 27 Phosphate + L-Glutamine + 27 ADP + L-Methionine + L-Serine + 4 L-Alanine + 2 L-Aspartate + 2 Glycine + L-Arginine + L-Lysine + 2 L-Threonine + L-Leucine + L-Histidine + 4 L-Valine  (cytoplasm)

8150. r_PAS_chr3_0763_SP_degradation
   27 H2O + 27 ATP + PAS_chr3_0763_sp → 27 H+ + 27 Phosphate + 2 L-Glutamine + 3 L-Glutamate + 27 ADP + L-Methionine + 4 L-Alanine + 3 L-Aspartate + Glycine + L-Asparagine + L-Lysine + 3 L-Proline + 2 L-Isoleucine  (cytoplasm)

8151. r_PAS_chr3_0765_subunit_degradation
   819 H2O + 819 ATP + PAS_chr3_0765_subunit → 819 H+ + 819 Phosphate + 21 L-Glutamine + 33 L-Glutamate + 819 ADP + 8 L-Methionine + 54 L-Serine + 23 L-Alanine + 40 L-Aspartate + 25 Glycine + 34 L-Asparagine + 27 L-Arginine + 6 L-Tryptophan + 32 L-Phenylalanine + 46 L-Lysine + 21 L-Tyrosine + 37 L-Threonine + 13 L-Cysteine + 69 L-Leucine + 17 L-Histidine + 32 L-Valine + 37 L-Proline + 56 L-Isoleucine  (cytoplasm)

8152. r_PAS_chr3_0769_SP_degradation
   27 H2O + 27 ATP + PAS_chr3_0769_sp → 27 H+ + 27 Phosphate + L-Glutamate + 27 ADP + 2 L-Methionine + L-Serine + 2 L-Alanine + 2 L-Aspartate + Glycine + 2 L-Asparagine + L-Tyrosine + L-Threonine + 3 L-Leucine + L-Valine + 3 L-Proline + L-Isoleucine  (cytoplasm)

8153. r_PAS_chr3_0799_subunit_degradation
   1485 H2O + 1485 ATP + PAS_chr3_0799_subunit → 1485 H+ + 1485 Phosphate + 36 L-Glutamine + 96 L-Glutamate + 1485 ADP + 17 L-Methionine + 78 L-Serine + 106 L-Alanine + 57 L-Aspartate + 77 Glycine + 50 L-Asparagine + 50 L-Arginine + 10 L-Tryptophan + 46 L-Phenylalanine + 69 L-Lysine + 37 L-Tyrosine + 58 L-Threonine + 7 L-Cysteine + 106 L-Leucine + 20 L-Histidine + 95 L-Valine + 52 L-Proline + 77 L-Isoleucine  (cytoplasm)

8154. r_PAS_chr3_0808_subunit_degradation
   626 H2O + 626 ATP + PAS_chr3_0808_subunit → 626 H+ + 626 Phosphate + 14 L-Glutamine + 37 L-Glutamate + 626 ADP + 16 L-Methionine + 24 L-Serine + 37 L-Alanine + 32 L-Aspartate + 36 Glycine + 12 L-Asparagine + 34 L-Arginine + 6 L-Tryptophan + 24 L-Phenylalanine + 24 L-Lysine + 20 L-Tyrosine + 21 L-Threonine + 4 L-Cysteine + 46 L-Leucine + 17 L-Histidine + 32 L-Valine + 24 L-Proline + 23 L-Isoleucine  (cytoplasm)

8155. r_PAS_chr3_0819_subunit_degradation
   187 H2O + 187 ATP + PAS_chr3_0819_subunit → 187 H+ + 187 Phosphate + 11 L-Glutamine + 6 L-Glutamate + 187 ADP + 2 L-Methionine + 15 L-Serine + 13 L-Alanine + 2 L-Aspartate + 10 Glycine + 6 L-Asparagine + 5 L-Arginine + L-Tryptophan + 5 L-Phenylalanine + 13 L-Lysine + 7 L-Tyrosine + 9 L-Threonine + 11 L-Leucine + 2 L-Histidine + 13 L-Valine + 5 L-Proline + 9 L-Isoleucine  (cytoplasm)

8156. r_PAS_chr3_0821_SP_degradation
   27 H2O + 27 ATP + PAS_chr3_0821_sp → 27 H+ + 27 Phosphate + 27 ADP + L-Methionine + 4 L-Serine + Glycine + L-Tryptophan + 2 L-Phenylalanine + 2 L-Tyrosine + 3 L-Threonine + 4 L-Leucine + 2 L-Valine + L-Proline  (cytoplasm)

8157. r_PAS_chr3_0822_SP_degradation
   27 H2O + 27 ATP + PAS_chr3_0822_sp → 27 H+ + 27 Phosphate + 2 L-Glutamine + 27 ADP + L-Methionine + L-Serine + L-Alanine + L-Aspartate + L-Asparagine + L-Arginine + L-Tryptophan + 3 L-Lysine + 6 L-Leucine + L-Histidine + L-Proline + L-Isoleucine  (cytoplasm)

8158. r_PAS_chr3_0824_subunit_degradation
   187 H2O + 187 ATP + PAS_chr3_0824_subunit → 187 H+ + 187 Phosphate + 5 L-Glutamine + 18 L-Glutamate + 187 ADP + 2 L-Methionine + 9 L-Serine + 13 L-Alanine + 7 L-Aspartate + 4 Glycine + 5 L-Asparagine + 12 L-Arginine + 8 L-Phenylalanine + 8 L-Lysine + 8 L-Tyrosine + 6 L-Threonine + 2 L-Cysteine + 12 L-Leucine + 3 L-Histidine + 12 L-Valine + 5 L-Proline + 6 L-Isoleucine  (cytoplasm)

8159. r_PAS_chr3_0831_subunit_degradation
   416 H2O + 416 ATP + PAS_chr3_0831_subunit → 416 H+ + 416 Phosphate + 16 L-Glutamine + 15 L-Glutamate + 416 ADP + 6 L-Methionine + 21 L-Serine + 30 L-Alanine + 9 L-Aspartate + 38 Glycine + 14 L-Asparagine + 9 L-Arginine + 10 L-Phenylalanine + 20 L-Lysine + 5 L-Tyrosine + 19 L-Threonine + 4 L-Cysteine + 21 L-Leucine + 6 L-Histidine + 28 L-Valine + 18 L-Proline + 32 L-Isoleucine  (cytoplasm)

8160. r_PAS_chr3_0845_subunit_degradation
   520 H2O + 520 ATP + PAS_chr3_0845_subunit → 520 H+ + 520 Phosphate + 12 L-Glutamine + 25 L-Glutamate + 520 ADP + 9 L-Methionine + 28 L-Serine + 20 L-Alanine + 26 L-Aspartate + 23 Glycine + 17 L-Asparagine + 27 L-Arginine + 10 L-Tryptophan + 25 L-Phenylalanine + 30 L-Lysine + 12 L-Tyrosine + 10 L-Threonine + 6 L-Cysteine + 32 L-Leucine + 8 L-Histidine + 29 L-Valine + 31 L-Proline + 21 L-Isoleucine  (cytoplasm)

8161. r_PAS_chr3_0859_SP_degradation
   27 H2O + 27 ATP + PAS_chr3_0859_sp → 27 H+ + 27 Phosphate + 2 L-Glutamine + L-Glutamate + 27 ADP + L-Methionine + 2 L-Serine + 2 L-Alanine + 2 L-Aspartate + 2 L-Asparagine + 2 L-Arginine + L-Phenylalanine + L-Lysine + 3 L-Leucine + 2 L-Valine  (cytoplasm)

8162. r_PAS_chr3_0868_subunit_degradation
   458 H2O + 458 ATP + PAS_chr3_0868_subunit → 458 H+ + 458 Phosphate + 11 L-Glutamine + 21 L-Glutamate + 458 ADP + 8 L-Methionine + 28 L-Serine + 23 L-Alanine + 17 L-Aspartate + 36 Glycine + 20 L-Asparagine + 11 L-Arginine + 2 L-Tryptophan + 11 L-Phenylalanine + 24 L-Lysine + 14 L-Tyrosine + 22 L-Threonine + 2 L-Cysteine + 41 L-Leucine + 6 L-Histidine + 23 L-Valine + 11 L-Proline + 23 L-Isoleucine  (cytoplasm)

8163. r_PAS_chr3_0882_SP_degradation
   33 H2O + 33 ATP + PAS_chr3_0882_sp → 33 H+ + 33 Phosphate + L-Glutamate + 33 ADP + L-Methionine + 3 L-Serine + L-Asparagine + 2 L-Arginine + 2 L-Tryptophan + 2 L-Phenylalanine + 2 L-Tyrosine + 4 L-Leucine + L-Histidine + L-Valine + 2 L-Proline + 4 L-Isoleucine  (cytoplasm)

8164. r_PAS_chr3_0891_SP_degradation
   27 H2O + 27 ATP + PAS_chr3_0891_sp → 27 H+ + 27 Phosphate + L-Glutamine + 2 L-Glutamate + 27 ADP + L-Methionine + 4 L-Serine + L-Aspartate + Glycine + 2 L-Arginine + 2 L-Tyrosine + L-Cysteine + 2 L-Leucine + L-Valine + L-Proline + 2 L-Isoleucine  (cytoplasm)

8165. r_PAS_chr3_0906_subunit_degradation
   315 H2O + 315 ATP + PAS_chr3_0906_subunit → 315 H+ + 315 Phosphate + 6 L-Glutamine + 17 L-Glutamate + 315 ADP + 4 L-Methionine + 18 L-Serine + 18 L-Alanine + 14 L-Aspartate + 15 Glycine + 7 L-Asparagine + 14 L-Arginine + 3 L-Tryptophan + 15 L-Phenylalanine + 17 L-Lysine + 6 L-Tyrosine + 17 L-Threonine + L-Cysteine + 16 L-Leucine + 4 L-Histidine + 16 L-Valine + 14 L-Proline + 22 L-Isoleucine  (cytoplasm)

8166. r_PAS_chr3_0907_SP_degradation
   27 H2O + 27 ATP + PAS_chr3_0907_sp → 27 H+ + 27 Phosphate + L-Glutamine + 27 ADP + L-Methionine + 2 L-Alanine + 2 L-Arginine + 4 L-Phenylalanine + L-Tyrosine + 2 L-Leucine + 3 L-Valine + 3 L-Proline + 2 L-Isoleucine  (cytoplasm)

8167. r_PAS_chr3_0911_SP_degradation
   27 H2O + 27 ATP + PAS_chr3_0911_sp → 27 H+ + 27 Phosphate + 27 ADP + L-Methionine + 2 L-Serine + 3 Glycine + L-Asparagine + L-Tryptophan + L-Phenylalanine + L-Lysine + L-Tyrosine + 2 L-Threonine + 3 L-Histidine + 3 L-Proline + 2 L-Isoleucine  (cytoplasm)

8168. r_PAS_chr3_0916_SP_degradation
   27 H2O + 27 ATP + PAS_chr3_0916_sp → 27 H+ + 27 Phosphate + 27 ADP + L-Methionine + 4 L-Serine + 4 L-Alanine + L-Aspartate + Glycine + L-Asparagine + L-Phenylalanine + 2 L-Lysine + L-Threonine + 2 L-Leucine + L-Valine + L-Proline + L-Isoleucine  (cytoplasm)

8169. r_PAS_chr3_0922_SP_degradation
   27 H2O + 27 ATP + PAS_chr3_0922_sp → 27 H+ + 27 Phosphate + L-Glutamine + 27 ADP + 2 L-Methionine + L-Serine + 2 L-Alanine + 2 L-Asparagine + L-Arginine + L-Tryptophan + L-Phenylalanine + L-Lysine + 2 L-Tyrosine + 3 L-Threonine + L-Leucine + 2 L-Histidine + L-Isoleucine  (cytoplasm)

8170. r_PAS_chr3_0929_SP_degradation
   23 H2O + 23 ATP + PAS_chr3_0929_sp → 23 H+ + 23 Phosphate + 23 ADP + L-Methionine + L-Serine + L-Alanine + L-Asparagine + L-Phenylalanine + L-Tyrosine + L-Threonine + L-Cysteine + 5 L-Leucine + L-Histidine + 2 L-Valine + 2 L-Isoleucine  (cytoplasm)

8171. r_PAS_chr3_0937_subunit_degradation
   655 H2O + 655 ATP + PAS_chr3_0937_subunit → 655 H+ + 655 Phosphate + 19 L-Glutamine + 32 L-Glutamate + 655 ADP + 9 L-Methionine + 45 L-Serine + 35 L-Alanine + 33 L-Aspartate + 27 Glycine + 34 L-Asparagine + 22 L-Arginine + 2 L-Tryptophan + 28 L-Phenylalanine + 33 L-Lysine + 19 L-Tyrosine + 20 L-Threonine + 4 L-Cysteine + 49 L-Leucine + 7 L-Histidine + 35 L-Valine + 23 L-Proline + 29 L-Isoleucine  (cytoplasm)

8172. r_PAS_chr3_0942_subunit_degradation
   144 H2O + 144 ATP + PAS_chr3_0942_subunit → 144 H+ + 144 Phosphate + 8 L-Glutamine + 4 L-Glutamate + 144 ADP + 7 L-Methionine + 4 L-Serine + 7 L-Alanine + 9 L-Aspartate + 8 Glycine + 6 L-Asparagine + 5 L-Arginine + 2 L-Tryptophan + 6 L-Phenylalanine + 6 L-Lysine + 3 L-Tyrosine + 6 L-Threonine + 9 L-Cysteine + 6 L-Leucine + L-Histidine + 5 L-Valine + 6 L-Proline + 4 L-Isoleucine  (cytoplasm)

8173. r_PAS_chr3_0944_SP_degradation
   27 H2O + 27 ATP + PAS_chr3_0944_sp → 27 H+ + 27 Phosphate + 27 ADP + L-Methionine + 2 L-Serine + L-Alanine + L-Arginine + L-Tyrosine + 3 L-Threonine + L-Cysteine + 6 L-Leucine + 2 L-Valine + 3 L-Isoleucine  (cytoplasm)

8174. r_PAS_chr3_0957_SP_degradation
   27 H2O + 27 ATP + PAS_chr3_0957_sp → 27 H+ + 27 Phosphate + 2 L-Glutamine + 3 L-Glutamate + 27 ADP + L-Methionine + 3 L-Serine + 2 L-Lysine + L-Threonine + 5 L-Leucine + 2 L-Valine + 2 L-Isoleucine  (cytoplasm)

8175. r_PAS_chr3_0975_subunit_degradation
   361 H2O + 361 ATP + PAS_chr3_0975_subunit → 361 H+ + 361 Phosphate + 10 L-Glutamine + 12 L-Glutamate + 361 ADP + 4 L-Methionine + 13 L-Serine + 30 L-Alanine + 15 L-Aspartate + 26 Glycine + 15 L-Asparagine + 12 L-Arginine + L-Tryptophan + 16 L-Phenylalanine + 19 L-Lysine + 4 L-Tyrosine + 13 L-Threonine + 7 L-Cysteine + 22 L-Leucine + 4 L-Histidine + 29 L-Valine + 10 L-Proline + 17 L-Isoleucine  (cytoplasm)

8176. r_PAS_chr3_0999_SP_degradation
   27 H2O + 27 ATP + PAS_chr3_0999_sp → 27 H+ + 27 Phosphate + 2 L-Glutamine + 27 ADP + L-Methionine + L-Serine + L-Alanine + 2 L-Aspartate + 3 L-Phenylalanine + 2 L-Tyrosine + L-Threonine + 3 L-Leucine + 2 L-Histidine + L-Proline + 2 L-Isoleucine  (cytoplasm)

8177. r_PAS_chr3_1012_subunit_degradation
   399 H2O + 399 ATP + PAS_chr3_1012_subunit → 399 H+ + 399 Phosphate + 16 L-Glutamine + 24 L-Glutamate + 399 ADP + 7 L-Methionine + 21 L-Serine + 21 L-Alanine + 13 L-Aspartate + 23 Glycine + 11 L-Asparagine + 14 L-Arginine + 10 L-Phenylalanine + 24 L-Lysine + 18 L-Tyrosine + 15 L-Threonine + 5 L-Cysteine + 27 L-Leucine + 3 L-Histidine + 17 L-Valine + 10 L-Proline + 29 L-Isoleucine  (cytoplasm)

8178. r_PAS_chr3_1021_subunit_degradation
   767 H2O + 767 ATP + PAS_chr3_1021_subunit → 767 H+ + 767 Phosphate + 15 L-Glutamine + 32 L-Glutamate + 767 ADP + 14 L-Methionine + 48 L-Serine + 34 L-Alanine + 37 L-Aspartate + 50 Glycine + 25 L-Asparagine + 22 L-Arginine + 5 L-Tryptophan + 19 L-Phenylalanine + 42 L-Lysine + 18 L-Tyrosine + 45 L-Threonine + 6 L-Cysteine + 51 L-Leucine + 15 L-Histidine + 47 L-Valine + 32 L-Proline + 34 L-Isoleucine  (cytoplasm)

8179. r_PAS_chr3_1033_SP_degradation
   22 H2O + 22 ATP + PAS_chr3_1033_sp → 22 H+ + 22 Phosphate + 22 ADP + L-Methionine + L-Serine + 3 L-Alanine + 3 Glycine + L-Threonine + L-Cysteine + 2 L-Leucine + 4 L-Valine + L-Isoleucine  (cytoplasm)

8180. r_PAS_chr3_1040_SP_degradation
   27 H2O + 27 ATP + PAS_chr3_1040_sp → 27 H+ + 27 Phosphate + 27 ADP + L-Methionine + 2 L-Serine + 4 L-Alanine + L-Aspartate + 2 Glycine + 2 L-Phenylalanine + L-Tyrosine + 2 L-Cysteine + L-Leucine + L-Valine + 2 L-Proline + 2 L-Isoleucine  (cytoplasm)

8181. r_PAS_chr3_1088_subunit_degradation
   865 H2O + 865 ATP + PAS_chr3_1088_subunit → 865 H+ + 865 Phosphate + 24 L-Glutamine + 59 L-Glutamate + 865 ADP + 15 L-Methionine + 49 L-Serine + 28 L-Alanine + 37 L-Aspartate + 38 Glycine + 31 L-Asparagine + 40 L-Arginine + 4 L-Tryptophan + 23 L-Phenylalanine + 60 L-Lysine + 25 L-Tyrosine + 44 L-Threonine + 3 L-Cysteine + 74 L-Leucine + 13 L-Histidine + 44 L-Valine + 19 L-Proline + 37 L-Isoleucine  (cytoplasm)

8182. r_PAS_chr3_1099_SP_degradation
   27 H2O + 27 ATP + PAS_chr3_1099_sp → 27 H+ + 27 Phosphate + 2 L-Glutamate + 27 ADP + L-Methionine + L-Serine + L-Alanine + L-Aspartate + 2 Glycine + L-Phenylalanine + 2 L-Lysine + L-Tyrosine + L-Threonine + 3 L-Leucine + L-Valine + 2 L-Proline + 2 L-Isoleucine  (cytoplasm)

8183. r_PAS_chr3_1110_subunit_degradation
   642 H2O + 642 ATP + PAS_chr3_1110_subunit → 642 H+ + 642 Phosphate + 24 L-Glutamine + 27 L-Glutamate + 642 ADP + 11 L-Methionine + 29 L-Serine + 17 L-Alanine + 25 L-Aspartate + 39 Glycine + 30 L-Asparagine + 30 L-Arginine + 2 L-Tryptophan + 25 L-Phenylalanine + 40 L-Lysine + 13 L-Tyrosine + 24 L-Threonine + 7 L-Cysteine + 60 L-Leucine + 13 L-Histidine + 27 L-Valine + 12 L-Proline + 40 L-Isoleucine  (cytoplasm)

8184. r_PAS_chr3_1111_subunit_degradation
   347 H2O + 347 ATP + PAS_chr3_1111_subunit → 347 H+ + 347 Phosphate + 15 L-Glutamine + 13 L-Glutamate + 347 ADP + 10 L-Methionine + 19 L-Serine + 15 L-Alanine + 14 L-Aspartate + 12 Glycine + 11 L-Asparagine + 17 L-Arginine + 4 L-Tryptophan + 6 L-Phenylalanine + 19 L-Lysine + 10 L-Tyrosine + 15 L-Threonine + 15 L-Cysteine + 28 L-Leucine + 5 L-Histidine + 12 L-Valine + 14 L-Proline + 14 L-Isoleucine  (cytoplasm)

8185. r_PAS_chr3_1119_subunit_degradation
   169 H2O + 169 ATP + PAS_chr3_1119_subunit → 169 H+ + 169 Phosphate + 4 L-Glutamine + 10 L-Glutamate + 169 ADP + 3 L-Methionine + 16 L-Serine + 8 L-Alanine + 9 L-Aspartate + 2 Glycine + 6 L-Asparagine + 6 L-Arginine + L-Tryptophan + 5 L-Phenylalanine + 7 L-Lysine + 6 L-Tyrosine + 9 L-Threonine + 13 L-Leucine + L-Histidine + 6 L-Valine + 7 L-Proline + 12 L-Isoleucine  (cytoplasm)

8186. r_PAS_chr3_1132_subunit_degradation
   564 H2O + 564 ATP + PAS_chr3_1132_subunit → 564 H+ + 564 Phosphate + 15 L-Glutamine + 31 L-Glutamate + 564 ADP + 10 L-Methionine + 30 L-Serine + 28 L-Alanine + 18 L-Aspartate + 24 Glycine + 17 L-Asparagine + 20 L-Arginine + 5 L-Tryptophan + 26 L-Phenylalanine + 28 L-Lysine + 20 L-Tyrosine + 22 L-Threonine + 9 L-Cysteine + 37 L-Leucine + 7 L-Histidine + 28 L-Valine + 28 L-Proline + 32 L-Isoleucine  (cytoplasm)

8187. r_PAS_chr3_1133_subunit_degradation
   858 H2O + 858 ATP + PAS_chr3_1133_subunit → 858 H+ + 858 Phosphate + 28 L-Glutamine + 58 L-Glutamate + 858 ADP + 11 L-Methionine + 69 L-Serine + 32 L-Alanine + 26 L-Aspartate + 25 Glycine + 39 L-Asparagine + 27 L-Arginine + 7 L-Tryptophan + 30 L-Phenylalanine + 58 L-Lysine + 26 L-Tyrosine + 37 L-Threonine + 15 L-Cysteine + 55 L-Leucine + 12 L-Histidine + 38 L-Valine + 30 L-Proline + 38 L-Isoleucine  (cytoplasm)

8188. r_PAS_chr3_1142_SP_degradation
   19 H2O + 19 ATP + PAS_chr3_1142_sp → 19 H+ + 19 Phosphate + L-Glutamine + 19 ADP + 2 L-Methionine + L-Serine + 2 L-Alanine + L-Tryptophan + 2 L-Phenylalanine + L-Threonine + L-Cysteine + 4 L-Isoleucine  (cytoplasm)

8189. r_PAS_chr3_1162_SP_degradation
   27 H2O + 27 ATP + PAS_chr3_1162_sp → 27 H+ + 27 Phosphate + 27 ADP + L-Methionine + 2 L-Serine + 4 L-Alanine + Glycine + L-Asparagine + 3 L-Arginine + 2 L-Phenylalanine + L-Threonine + L-Leucine + 2 L-Valine + 3 L-Isoleucine  (cytoplasm)

8190. r_PAS_chr3_1188_subunit_degradation
   499 H2O + 499 ATP + PAS_chr3_1188_subunit → 499 H+ + 499 Phosphate + 15 L-Glutamine + 21 L-Glutamate + 499 ADP + 5 L-Methionine + 31 L-Serine + 25 L-Alanine + 19 L-Aspartate + 27 Glycine + 22 L-Asparagine + 25 L-Arginine + 25 L-Phenylalanine + 24 L-Lysine + 19 L-Tyrosine + 19 L-Threonine + 26 L-Leucine + 8 L-Histidine + 31 L-Valine + 16 L-Proline + 27 L-Isoleucine  (cytoplasm)

8191. r_PAS_chr3_1199_subunit_degradation
   236 H2O + 236 ATP + PAS_chr3_1199_subunit → 236 H+ + 236 Phosphate + 8 L-Glutamine + 9 L-Glutamate + 236 ADP + 4 L-Methionine + 15 L-Serine + 8 L-Alanine + 8 L-Aspartate + 14 Glycine + 8 L-Asparagine + 10 L-Arginine + L-Tryptophan + 5 L-Phenylalanine + 16 L-Lysine + 8 L-Tyrosine + 11 L-Threonine + 16 L-Leucine + 2 L-Histidine + 16 L-Valine + 16 L-Proline + 8 L-Isoleucine  (cytoplasm)

8192. r_PAS_chr3_1201_SP_degradation
   27 H2O + 27 ATP + PAS_chr3_1201_sp → 27 H+ + 27 Phosphate + L-Glutamine + 3 L-Glutamate + 27 ADP + L-Methionine + 4 L-Alanine + L-Aspartate + 3 Glycine + L-Arginine + L-Phenylalanine + L-Lysine + L-Tyrosine + 2 L-Threonine + L-Leucine + L-Histidine  (cytoplasm)

8193. r_PAS_chr3_1236_SP_degradation
   27 H2O + 27 ATP + PAS_chr3_1236_sp → 27 H+ + 27 Phosphate + 27 ADP + L-Methionine + 2 L-Alanine + 2 Glycine + L-Asparagine + 2 L-Phenylalanine + 2 L-Tyrosine + 4 L-Threonine + 5 L-Leucine + L-Valine + L-Isoleucine  (cytoplasm)

8194. r_PAS_chr4_0011_subunit_degradation
   712 H2O + 712 ATP + PAS_chr4_0011_subunit → 712 H+ + 712 Phosphate + 21 L-Glutamine + 29 L-Glutamate + 712 ADP + 15 L-Methionine + 40 L-Serine + 49 L-Alanine + 11 L-Aspartate + 44 Glycine + 22 L-Asparagine + 17 L-Arginine + 8 L-Tryptophan + 43 L-Phenylalanine + 28 L-Lysine + 24 L-Tyrosine + 32 L-Threonine + 12 L-Cysteine + 53 L-Leucine + 3 L-Histidine + 35 L-Valine + 17 L-Proline + 46 L-Isoleucine  (cytoplasm)

8195. r_PAS_chr4_0018_subunit_degradation
   143 H2O + 143 ATP + PAS_chr4_0018_subunit → 143 H+ + 143 Phosphate + 2 L-Glutamine + 7 L-Glutamate + 143 ADP + 4 L-Methionine + 5 L-Serine + 9 L-Alanine + 4 L-Aspartate + 13 Glycine + 4 L-Asparagine + 4 L-Arginine + L-Tryptophan + 3 L-Phenylalanine + 16 L-Lysine + 6 L-Tyrosine + 8 L-Threonine + 2 L-Cysteine + 8 L-Leucine + 3 L-Histidine + 4 L-Valine + 6 L-Proline + 2 L-Isoleucine  (cytoplasm)

8196. r_PAS_chr4_0021_SP_degradation
   42 H2O + 42 ATP + PAS_chr4_0021_sp → 42 H+ + 42 Phosphate + 42 ADP + L-Methionine + 5 L-Serine + 2 L-Alanine + 4 Glycine + L-Asparagine + L-Arginine + 6 L-Phenylalanine + L-Lysine + L-Tyrosine + L-Threonine + 5 L-Leucine + L-Histidine + 2 L-Valine + L-Proline + L-Isoleucine  (cytoplasm)

8197. r_PAS_chr4_0055_SP_degradation
   27 H2O + 27 ATP + PAS_chr4_0055_sp → 27 H+ + 27 Phosphate + 27 ADP + L-Methionine + 5 L-Serine + 2 L-Alanine + 3 Glycine + L-Asparagine + L-Lysine + 4 L-Leucine + L-Valine + L-Proline + 2 L-Isoleucine  (cytoplasm)

8198. r_PAS_chr4_0063_SP_degradation
   27 H2O + 27 ATP + PAS_chr4_0063_sp → 27 H+ + 27 Phosphate + L-Glutamine + 2 L-Glutamate + 27 ADP + L-Methionine + L-Serine + L-Alanine + L-Aspartate + 2 Glycine + 2 L-Asparagine + 4 L-Lysine + 3 L-Threonine + L-Valine + L-Proline + L-Isoleucine  (cytoplasm)

8199. r_PAS_chr4_0101_subunit_degradation
   864 H2O + 864 ATP + PAS_chr4_0101_subunit → 864 H+ + 864 Phosphate + 35 L-Glutamine + 41 L-Glutamate + 864 ADP + 11 L-Methionine + 55 L-Serine + 36 L-Alanine + 42 L-Aspartate + 31 Glycine + 21 L-Asparagine + 44 L-Arginine + 7 L-Tryptophan + 32 L-Phenylalanine + 39 L-Lysine + 25 L-Tyrosine + 35 L-Threonine + 8 L-Cysteine + 70 L-Leucine + 17 L-Histidine + 42 L-Valine + 41 L-Proline + 34 L-Isoleucine  (cytoplasm)

8200. r_PAS_chr4_0111_SP_degradation
   27 H2O + 27 ATP + PAS_chr4_0111_sp → 27 H+ + 27 Phosphate + 27 ADP + L-Methionine + 4 L-Serine + L-Alanine + 3 L-Aspartate + Glycine + L-Phenylalanine + L-Lysine + L-Threonine + L-Leucine + 3 L-Histidine + 2 L-Proline + 2 L-Isoleucine  (cytoplasm)

8201. r_PAS_chr4_0120_subunit_degradation
   375 H2O + 375 ATP + PAS_chr4_0120_subunit → 375 H+ + 375 Phosphate + 10 L-Glutamine + 21 L-Glutamate + 375 ADP + 6 L-Methionine + 17 L-Serine + 21 L-Alanine + 16 L-Aspartate + 14 Glycine + 7 L-Asparagine + 21 L-Arginine + 4 L-Tryptophan + 18 L-Phenylalanine + 18 L-Lysine + 13 L-Tyrosine + 19 L-Threonine + 2 L-Cysteine + 20 L-Leucine + 6 L-Histidine + 24 L-Valine + 23 L-Proline + 10 L-Isoleucine  (cytoplasm)

8202. r_PAS_chr4_0122_subunit_degradation
   630 H2O + 630 ATP + PAS_chr4_0122_subunit → 630 H+ + 630 Phosphate + 21 L-Glutamine + 23 L-Glutamate + 630 ADP + 13 L-Methionine + 34 L-Serine + 33 L-Alanine + 33 L-Aspartate + 41 Glycine + 21 L-Asparagine + 23 L-Arginine + 2 L-Tryptophan + 27 L-Phenylalanine + 36 L-Lysine + 21 L-Tyrosine + 21 L-Threonine + 4 L-Cysteine + 48 L-Leucine + 8 L-Histidine + 31 L-Valine + 16 L-Proline + 30 L-Isoleucine  (cytoplasm)

8203. r_PAS_chr4_0138_subunit_degradation
   546 H2O + 546 ATP + PAS_chr4_0138_subunit → 546 H+ + 546 Phosphate + 17 L-Glutamine + 17 L-Glutamate + 546 ADP + 5 L-Methionine + 36 L-Serine + 28 L-Alanine + 27 L-Aspartate + 29 Glycine + 21 L-Asparagine + 19 L-Arginine + 2 L-Tryptophan + 19 L-Phenylalanine + 22 L-Lysine + 17 L-Tyrosine + 24 L-Threonine + 7 L-Cysteine + 42 L-Leucine + 13 L-Histidine + 31 L-Valine + 22 L-Proline + 23 L-Isoleucine  (cytoplasm)

8204. r_PAS_chr4_0142_subunit_degradation
   202 H2O + 202 ATP + PAS_chr4_0142_subunit → 202 H+ + 202 Phosphate + 6 L-Glutamine + 5 L-Glutamate + 202 ADP + 3 L-Methionine + 13 L-Serine + 11 L-Alanine + 13 L-Aspartate + 8 Glycine + 9 L-Asparagine + 7 L-Arginine + 2 L-Tryptophan + 11 L-Phenylalanine + 12 L-Lysine + 10 L-Tyrosine + 4 L-Threonine + 15 L-Leucine + 3 L-Histidine + 5 L-Valine + 12 L-Proline + 8 L-Isoleucine  (cytoplasm)

8205. r_PAS_chr4_0149_SP_degradation
   27 H2O + 27 ATP + PAS_chr4_0149_sp → 27 H+ + 27 Phosphate + 27 ADP + L-Methionine + L-Serine + 3 L-Alanine + L-Aspartate + 2 L-Asparagine + L-Phenylalanine + L-Tyrosine + L-Threonine + L-Leucine + 6 L-Valine + 3 L-Isoleucine  (cytoplasm)